Arachidonic acid metabolism in Homo sapiens
Subsystem of blankName (saracardoso/Metabolic_Models), a genome-scale metabolic model of Homo sapiens. It holds 118 reactions and 107 genes.

1. MAR00931, EC 1.14.14.1
   arachidonate + H+ + NADPH + O2 -> 7-HETE + H2O + NADP+  (cytosol)
   Genes: CYP3A43 or CYP2D6 or CYP3A5 or CYP2C18 or CYP2E1 or CYP2J2 or CYP19A1 or CYP1B1 or CYP2C9 or CYP2C8 or CYP1A1 or CYP1A2 or CYP4B1 or CYP2U1 or CYP3A4 or CYP3A7 or CYP2C19 or CYP2S1 or CYP4F11 or CYP4Z1 or CYP4F12 or CYP4X1 or CYP4F8 or CYP2B6 or CYP2F1 or CYP2A13 or CYP2A7 or CYP2A6 or CYP3A7-CYP3A51P

2. MAR00932, EC 1.14.14.1
   arachidonate + H+ + NADPH + O2 -> 8-HETE + H2O + NADP+  (cytosol)
   Genes: CYP3A43 or CYP2D6 or CYP3A5 or CYP2C18 or CYP2E1 or CYP2J2 or CYP19A1 or CYP1B1 or CYP2C9 or CYP2C8 or CYP1A1 or CYP1A2 or CYP4B1 or CYP2U1 or CYP3A4 or CYP3A7 or CYP2C19 or CYP2S1 or CYP4F11 or CYP4Z1 or CYP4F12 or CYP4X1 or CYP4F8 or CYP2B6 or CYP2F1 or CYP2A13 or CYP2A7 or CYP2A6 or CYP3A7-CYP3A51P

3. MAR00933, EC 1.14.14.1
   arachidonate + H+ + NADPH + O2 -> 9-HETE + H2O + NADP+  (cytosol)
   Genes: CYP3A43 or CYP2D6 or CYP3A5 or CYP2C18 or CYP2E1 or CYP2J2 or CYP19A1 or CYP1B1 or CYP2C9 or CYP2C8 or CYP1A1 or CYP1A2 or CYP4B1 or CYP2U1 or CYP3A4 or CYP3A7 or CYP2C19 or CYP2S1 or CYP4F11 or CYP4Z1 or CYP4F12 or CYP4X1 or CYP4F8 or CYP2B6 or CYP2F1 or CYP2A13 or CYP2A7 or CYP2A6 or CYP3A7-CYP3A51P

4. MAR00934, EC 1.14.14.1
   arachidonate + H+ + NADPH + O2 -> 10-HETE + H2O + NADP+  (cytosol)
   Genes: CYP3A43 or CYP2D6 or CYP3A5 or CYP2C18 or CYP2E1 or CYP2J2 or CYP19A1 or CYP1B1 or CYP2C9 or CYP2C8 or CYP1A1 or CYP1A2 or CYP4B1 or CYP2U1 or CYP3A4 or CYP3A7 or CYP2C19 or CYP2S1 or CYP4F11 or CYP4Z1 or CYP4F12 or CYP4X1 or CYP4F8 or CYP2B6 or CYP2F1 or CYP2A13 or CYP2A7 or CYP2A6 or CYP3A7-CYP3A51P Closed in the default model.

5. MAR00935, EC 1.14.14.1
   arachidonate + H+ + NADPH + O2 -> 11-HETE + H2O + NADP+  (cytosol)
   Genes: CYP3A43 or CYP2D6 or CYP3A5 or CYP2C18 or CYP2E1 or CYP2J2 or CYP19A1 or CYP1B1 or CYP2C9 or CYP2C8 or CYP1A1 or CYP1A2 or CYP4B1 or CYP2U1 or CYP3A4 or CYP3A7 or CYP2C19 or CYP2S1 or CYP4F11 or CYP4Z1 or CYP4F12 or CYP4X1 or CYP4F8 or CYP2B6 or CYP2F1 or CYP2A13 or CYP2A7 or CYP2A6 or CYP3A7-CYP3A51P

6. MAR00936, EC 1.14.14.1
   arachidonate + H+ + NADPH + O2 -> 13-HETE + H2O + NADP+  (cytosol)
   Genes: CYP3A43 or CYP2D6 or CYP3A5 or CYP2C18 or CYP2E1 or CYP2J2 or CYP19A1 or CYP1B1 or CYP2C9 or CYP2C8 or CYP1A1 or CYP1A2 or CYP4B1 or CYP2U1 or CYP3A4 or CYP3A7 or CYP2C19 or CYP2S1 or CYP4F11 or CYP4Z1 or CYP4F12 or CYP4X1 or CYP4F8 or CYP2B6 or CYP2F1 or CYP2A13 or CYP2A7 or CYP2A6 or CYP3A7-CYP3A51P

7. MAR00937, EC 1.14.14.1
   arachidonate + H+ + NADPH + O2 -> 16(R)-HETE + H2O + NADP+  (cytosol)
   Genes: CYP3A43 or CYP2D6 or CYP3A5 or CYP2C18 or CYP2E1 or CYP2J2 or CYP19A1 or CYP1B1 or CYP2C9 or CYP2C8 or CYP1A1 or CYP1A2 or CYP4B1 or CYP2U1 or CYP3A4 or CYP3A7 or CYP2C19 or CYP2S1 or CYP4F11 or CYP4Z1 or CYP4F12 or CYP4X1 or CYP4F8 or CYP2B6 or CYP2F1 or CYP2A13 or CYP2A7 or CYP2A6

8. MAR00938, EC 1.14.14.1
   arachidonate + H+ + NADPH + O2 -> 17-HETE + H2O + NADP+  (cytosol)
   Genes: CYP3A43 or CYP2D6 or CYP3A5 or CYP2C18 or CYP2E1 or CYP2J2 or CYP19A1 or CYP1B1 or CYP2C9 or CYP2C8 or CYP1A1 or CYP1A2 or CYP4B1 or CYP2U1 or CYP3A4 or CYP3A7 or CYP2C19 or CYP2S1 or CYP4F11 or CYP4Z1 or CYP4F12 or CYP4X1 or CYP4F8 or CYP2B6 or CYP2F1 or CYP2A13 or CYP2A7 or CYP2A6 or CYP3A7-CYP3A51P

9. MAR00939, EC 1.14.14.1
   arachidonate + H+ + NADPH + O2 -> 18-HETE + H2O + NADP+  (cytosol)
   Genes: CYP3A43 or CYP2D6 or CYP3A5 or CYP2C18 or CYP2E1 or CYP2J2 or CYP19A1 or CYP1B1 or CYP2C9 or CYP2C8 or CYP1A1 or CYP1A2 or CYP4B1 or CYP2U1 or CYP3A4 or CYP3A7 or CYP2C19 or CYP2S1 or CYP4F11 or CYP4Z1 or CYP4F12 or CYP4X1 or CYP4F8 or CYP2B6 or CYP2F1 or CYP2A13 or CYP2A7 or CYP2A6 or CYP3A7-CYP3A51P

10. MAR00940, EC 1.14.14.1
   arachidonate + H+ + NADPH + O2 -> 19(S)-HETE + H2O + NADP+  (cytosol)
   Genes: CYP3A43 or CYP2D6 or CYP3A5 or CYP2C18 or CYP2E1 or CYP2J2 or CYP19A1 or CYP1B1 or CYP2C9 or CYP2C8 or CYP1A1 or CYP1A2 or CYP4B1 or CYP2U1 or CYP3A4 or CYP3A7 or CYP2C19 or CYP2S1 or CYP4F11 or CYP4Z1 or CYP4F12 or CYP4X1 or CYP4F8 or CYP2B6 or CYP2F1 or CYP2A13 or CYP2A7 or CYP2A6

11. MAR00941, EC 1.14.15.3
   arachidonate + H+ + NADPH + O2 -> 20-hydroxy-arachidonate + H2O + NADP+  (cytosol)
   Genes: CYP4A22 or CYP4A11 Closed in the default model.

12. MAR00942, EC 1.14.14.1
   arachidonate + H+ + NADPH + O2 -> 5,6-EET + H2O + NADP+  (cytosol)
   Genes: CYP3A43 or CYP2D6 or CYP3A5 or CYP2C18 or CYP2E1 or CYP2J2 or CYP19A1 or CYP1B1 or CYP2C9 or CYP2C8 or CYP1A1 or CYP1A2 or CYP4B1 or CYP2U1 or CYP3A4 or CYP3A7 or CYP2C19 or CYP2S1 or CYP4F11 or CYP4Z1 or CYP4F12 or CYP4X1 or CYP4F8 or CYP2B6 or CYP2F1 or CYP2A13 or CYP2A7 or CYP2A6 Closed in the default model.

13. MAR00945, EC 3.3.2.9, 3.3.2.10
   5,6-EET + H2O -> 5,6-DHET  (cytosol)
   Genes: EPHX2 or EPHX1

14. MAR00943, EC 1.14.14.1
   arachidonate + FADH2 + O2 -> 5,6-EET + FAD + H2O  (cytosol)
   Genes: CYP3A43 or CYP2D6 or CYP3A5 or CYP2C18 or CYP2E1 or CYP2J2 or CYP19A1 or CYP1B1 or CYP2C9 or CYP2C8 or CYP1A1 or CYP1A2 or CYP4B1 or CYP2U1 or CYP3A4 or CYP3A7 or CYP2C19 or CYP2S1 or CYP4F11 or CYP4Z1 or CYP4F12 or CYP4X1 or CYP4F8 or CYP2B6 or CYP2F1 or CYP2A13 or CYP2A7 or CYP2A6 or CYP3A7-CYP3A51P
   Evidence: PMID 8651708 Closed in the default model.

15. MAR00944, EC 1.14.14.1
   arachidonate + FADH2 + O2 -> 5,6-EET + FAD + H2O  (endoplasmic reticulum)
   Genes: CYP3A43 or CYP2D6 or CYP3A5 or CYP2C18 or CYP2E1 or CYP2J2 or CYP19A1 or CYP1B1 or CYP2C9 or CYP2C8 or CYP1A1 or CYP1A2 or CYP4B1 or CYP2U1 or CYP3A4 or CYP3A7 or CYP2C19 or CYP2S1 or CYP4F11 or CYP4Z1 or CYP4F12 or CYP4X1 or CYP4F8 or CYP2B6 or CYP2F1 or CYP2A13 or CYP2A7 or CYP2A6 or CYP3A7-CYP3A51P
   Evidence: PMID 8651708

16. MAR00946, EC 1.14.14.1
   arachidonate + H+ + NADPH + O2 -> 8,9-EET + H2O + NADP+  (cytosol)
   Genes: CYP3A43 or CYP2D6 or CYP3A5 or CYP2C18 or CYP2E1 or CYP2J2 or CYP19A1 or CYP1B1 or CYP2C9 or CYP2C8 or CYP1A1 or CYP1A2 or CYP4B1 or CYP2U1 or CYP3A4 or CYP3A7 or CYP2C19 or CYP2S1 or CYP4F11 or CYP4Z1 or CYP4F12 or CYP4X1 or CYP4F8 or CYP2B6 or CYP2F1 or CYP2A13 or CYP2A7 or CYP2A6 Closed in the default model.

17. MAR00949, EC 3.3.2.9, 3.3.2.10
   8,9-EET + H2O -> 8,9-DHET  (cytosol)
   Genes: EPHX2 or EPHX1

18. MAR00947, EC 1.14.14.1
   arachidonate + FADH2 + O2 -> 8,9-EET + FAD + H2O  (cytosol)
   Genes: CYP3A43 or CYP2D6 or CYP3A5 or CYP2C18 or CYP2E1 or CYP2J2 or CYP19A1 or CYP1B1 or CYP2C9 or CYP2C8 or CYP1A1 or CYP1A2 or CYP4B1 or CYP2U1 or CYP3A4 or CYP3A7 or CYP2C19 or CYP2S1 or CYP4F11 or CYP4Z1 or CYP4F12 or CYP4X1 or CYP4F8 or CYP2B6 or CYP2F1 or CYP2A13 or CYP2A7 or CYP2A6 or CYP3A7-CYP3A51P
   Evidence: PMID 8651708 Closed in the default model.

19. MAR00948, EC 1.14.14.1
   arachidonate + FADH2 + O2 -> 8,9-EET + FAD + H2O  (endoplasmic reticulum)
   Genes: CYP3A43 or CYP2D6 or CYP3A5 or CYP2C18 or CYP2E1 or CYP2J2 or CYP19A1 or CYP1B1 or CYP2C9 or CYP2C8 or CYP1A1 or CYP1A2 or CYP4B1 or CYP2U1 or CYP3A4 or CYP3A7 or CYP2C19 or CYP2S1 or CYP4F11 or CYP4Z1 or CYP4F12 or CYP4X1 or CYP4F8 or CYP2B6 or CYP2F1 or CYP2A13 or CYP2A7 or CYP2A6 or CYP3A7-CYP3A51P
   Evidence: PMID 8651708

20. MAR00950, EC 1.14.14.1
   arachidonate + H+ + NADPH + O2 -> 11,12-EET + H2O + NADP+  (cytosol)
   Genes: CYP3A43 or CYP2D6 or CYP3A5 or CYP2C18 or CYP2E1 or CYP2J2 or CYP19A1 or CYP1B1 or CYP2C9 or CYP2C8 or CYP1A1 or CYP1A2 or CYP4B1 or CYP2U1 or CYP3A4 or CYP3A7 or CYP2C19 or CYP2S1 or CYP4F11 or CYP4Z1 or CYP4F12 or CYP4X1 or CYP4F8 or CYP2B6 or CYP2F1 or CYP2A13 or CYP2A7 or CYP2A6 Closed in the default model.

21. MAR00953, EC 3.3.2.9, 3.3.2.10
   11,12-EET + H2O -> 11,12-DHET  (cytosol)
   Genes: EPHX2 or EPHX1

22. MAR01065, EC 1.1.1.35, 1.3.3.6, 2.3.1.154, 2.3.1.16, 3.1.2.2, 4.2.1.17, 5.1.99.4, 6.2.1.-
   11,12-EET + ATP + CoA + 2 H2O + NAD+ + O2 -> 9,10-epoxy-(6Z,12Z)-octadecadienoic acid + acetyl-CoA + AMP + H2O2 + NADH + PPi  (cytosol)
   Genes: ACAA1 or HSD17B10 or HADHA or ACOX3 or ACOT7 or ACOT8 or ACOT2 or ECHS1 or SLC27A1 or HSD17B4 or BAAT or HADHB or HADH or SLC27A2 or SLC27A3 or AASDH or ACOX1 or ACSF2 or SLC27A4 or ACAA2 or ACSF3 or ACOT4 or ACOT1 or AMACR

23. MAR01066, EC 1.1.1.35, 1.3.3.6, 2.3.1.154, 2.3.1.16, 3.1.2.2, 4.2.1.17, 5.1.99.4, 6.2.1.-
   9,10-epoxy-(6Z,12Z)-octadecadienoic acid + ATP + CoA + 2 H2O + NAD+ + O2 -> 7,8-epoxy-(4Z,10Z)-hexadecadienoic acid + acetyl-CoA + AMP + 2 H+ + H2O2 + NADH + PPi  (cytosol)
   Genes: ACAA1 or HSD17B10 or HADHA or ACOX3 or ACOT7 or ACOT8 or ACOT2 or ECHS1 or SLC27A1 or HSD17B4 or BAAT or HADHB or HADH or SLC27A2 or SLC27A3 or AASDH or ACOX1 or ACSF2 or SLC27A4 or ACAA2 or ACSF3 or ACOT4 or ACOT1 or AMACR

24. MAR01067, EC 1.1.1.35, 1.3.3.6, 2.3.1.154, 2.3.1.16, 3.1.2.2, 4.2.1.17, 5.1.99.4, 6.2.1.-
   7,8-epoxy-(4Z,10Z)-hexadecadienoic acid + ATP + CoA + 2 H2O + NAD+ + O2 -> 5,6-epoxy-(8Z)-tetradecenoic acid + acetyl-CoA + AMP + H2O2 + NADH + PPi  (cytosol)
   Genes: ACAA1 or HSD17B10 or HADHA or ACOX3 or ACOT7 or ACOT8 or ACOT2 or ECHS1 or SLC27A1 or HSD17B4 or BAAT or HADHB or HADH or SLC27A2 or SLC27A3 or AASDH or ACOX1 or ACSF2 or SLC27A4 or ACAA2 or ACSF3 or ACOT4 or ACOT1 or AMACR

25. MAR00951, EC 1.14.14.1
   arachidonate + FADH2 + O2 -> 11,12-EET + FAD + H2O  (cytosol)
   Genes: CYP3A43 or CYP2D6 or CYP3A5 or CYP2C18 or CYP2E1 or CYP2J2 or CYP19A1 or CYP1B1 or CYP2C9 or CYP2C8 or CYP1A1 or CYP1A2 or CYP4B1 or CYP2U1 or CYP3A4 or CYP3A7 or CYP2C19 or CYP2S1 or CYP4F11 or CYP4Z1 or CYP4F12 or CYP4X1 or CYP4F8 or CYP2B6 or CYP2F1 or CYP2A13 or CYP2A7 or CYP2A6 or CYP3A7-CYP3A51P
   Evidence: PMID 8651708 Closed in the default model.

26. MAR00954, EC 1.14.14.1
   arachidonate + H+ + NADPH + O2 -> 14,15-EET + H2O + NADP+  (cytosol)
   Genes: CYP3A43 or CYP2D6 or CYP3A5 or CYP2C18 or CYP2E1 or CYP2J2 or CYP19A1 or CYP1B1 or CYP2C9 or CYP2C8 or CYP1A1 or CYP1A2 or CYP4B1 or CYP2U1 or CYP3A4 or CYP3A7 or CYP2C19 or CYP2S1 or CYP4F11 or CYP4Z1 or CYP4F12 or CYP4X1 or CYP4F8 or CYP2B6 or CYP2F1 or CYP2A13 or CYP2A7 or CYP2A6 Closed in the default model.

27. MAR00957, EC 3.3.2.9, 3.3.2.10
   14,15-EET + H2O -> 14,15-DHET  (cytosol)
   Genes: EPHX2 or EPHX1

28. MAR01068, EC 1.1.1.35, 1.3.3.6, 2.3.1.154, 2.3.1.16, 3.1.2.2, 4.2.1.17, 5.1.99.4, 6.2.1.-
   14,15-EET + ATP + CoA + 2 H2O + NAD+ + O2 -> 12,13-epoxy-(6Z,9Z)-octadecadienoic acid + acetyl-CoA + AMP + H2O2 + NADH + PPi  (cytosol)
   Genes: ACAA1 or HSD17B10 or HADHA or ACOX3 or ACOT7 or ACOT8 or ACOT2 or ECHS1 or SLC27A1 or HSD17B4 or BAAT or HADHB or HADH or SLC27A2 or SLC27A3 or AASDH or ACOX1 or ACSF2 or SLC27A4 or ACAA2 or ACSF3 or ACOT4 or ACOT1 or AMACR

29. MAR01069, EC 1.1.1.35, 1.3.3.6, 2.3.1.154, 2.3.1.16, 3.1.2.2, 4.2.1.17, 5.1.99.4, 6.2.1.-
   12,13-epoxy-(6Z,9Z)-octadecadienoic acid + ATP + CoA + 2 H2O + NAD+ + O2 -> 10,11-epoxy-(4Z,7Z)-hexadecadienoic acid + acetyl-CoA + AMP + 2 H+ + H2O2 + NADH + PPi  (cytosol)
   Genes: ACAA1 or HSD17B10 or HADHA or ACOX3 or ACOT7 or ACOT8 or ACOT2 or ECHS1 or SLC27A1 or HSD17B4 or BAAT or HADHB or HADH or SLC27A2 or SLC27A3 or AASDH or ACOX1 or ACSF2 or SLC27A4 or ACAA2 or ACSF3 or ACOT4 or ACOT1 or AMACR

30. MAR01070, EC 1.1.1.35, 1.3.3.6, 2.3.1.154, 2.3.1.16, 3.1.2.2, 4.2.1.17, 5.1.99.4, 6.2.1.-
   10,11-epoxy-(4Z,7Z)-hexadecadienoic acid + ATP + CoA + H+ + 2 H2O + NAD+ + O2 -> 8,9-epoxy-(5Z)-tetradecenoic acid + acetyl-CoA + AMP + H2O2 + NADH + PPi  (cytosol)
   Genes: ACAA1 or HSD17B10 or HADHA or ACOX3 or ACOT7 or ACOT8 or ACOT2 or ECHS1 or SLC27A1 or HSD17B4 or BAAT or HADHB or HADH or SLC27A2 or SLC27A3 or AASDH or ACOX1 or ACSF2 or SLC27A4 or ACAA2 or ACSF3 or ACOT4 or ACOT1 or AMACR

31. MAR00955, EC 1.14.14.1
   arachidonate + FADH2 + O2 -> 14,15-EET + FAD + H2O  (cytosol)
   Genes: CYP3A43 or CYP2D6 or CYP3A5 or CYP2C18 or CYP2E1 or CYP2J2 or CYP19A1 or CYP1B1 or CYP2C9 or CYP2C8 or CYP1A1 or CYP1A2 or CYP4B1 or CYP2U1 or CYP3A4 or CYP3A7 or CYP2C19 or CYP2S1 or CYP4F11 or CYP4Z1 or CYP4F12 or CYP4X1 or CYP4F8 or CYP2B6 or CYP2F1 or CYP2A13 or CYP2A7 or CYP2A6 or CYP3A7-CYP3A51P
   Evidence: PMID 8651708 Closed in the default model.

32. MAR00956, EC 1.14.14.1
   arachidonate + FADH2 + O2 -> 14,15-EET + FAD + H2O  (endoplasmic reticulum)
   Genes: CYP3A43 or CYP2D6 or CYP3A5 or CYP2C18 or CYP2E1 or CYP2J2 or CYP19A1 or CYP1B1 or CYP2C9 or CYP2C8 or CYP1A1 or CYP1A2 or CYP4B1 or CYP2U1 or CYP3A4 or CYP3A7 or CYP2C19 or CYP2S1 or CYP4F11 or CYP4Z1 or CYP4F12 or CYP4X1 or CYP4F8 or CYP2B6 or CYP2F1 or CYP2A13 or CYP2A7 or CYP2A6 or CYP3A7-CYP3A51P
   Evidence: PMID 8651708

33. MAR00958, EC 1.13.11.34
   arachidonate + O2 -> 5(S)-HPETE  (cytosol)
   Genes: ALOX5
   Evidence: PMID 3118366, 3164719, 3006030 Closed in the default model.

34. MAR00959, EC 1.13.11.34
   5(S)-HPETE -> H2O + leukotriene A4  (cytosol)
   Genes: ALOX5
   Evidence: PMID 3164719, 3118366, 3006030 Closed in the default model.

35. MAR00960, EC 1.11.1.9
   5(S)-HPETE + 2 GSH -> 5(S)-HETE + GSSG + H2O  (cytosol)
   Genes: GPX7 or PRDX6 or GPX8 or GPX4 or GPX2 or GPX6 or GPX3 or GPX5 or GPX1

36. MAR00961, EC 1.13.11.31
   5(S)-HETE + 2 H+ + O2 -> H2O + leukotriene B4  (cytosol)
   Genes: ALOX12
   Evidence: PMID 1326548, 7929234 Closed in the default model.

37. Carbonyl Reductase (NADPH), EC 1.1.1.184
   leukotriene B4 + NADP+ <-> 5-oxo-12-HETE + H+ + NADPH  (cytosol)
   Genes: CBR1 or CBR3
   Evidence: PMID 1326548, 7929234

38. MAR00979
   5-oxo-12-HETE <-> 5-oxo-6-trans-LTB4  (cytosol)
   Evidence: PMID 1326548, 7929234

39. MAR00980, EC 1.1.1.184
   5,12-DiHETE + NADP+ <-> 5-oxo-12-HETE + H+ + NADPH  (cytosol)
   Genes: DHRS4 or CBR1 or CBR3
   Evidence: PMID 7929234, 1326548

40. Leukotriene-B4 20-Monooxygenase, EC 1.14.13.30
   H+ + leukotriene B4 + NADPH + O2 -> 5,12,20-TriHETE + H2O + NADP+  (cytosol)
   Evidence: PMID 10224163, 2377602, 9837935 Closed in the default model.

41. MAR00969, EC 1.14.13.30
   5(S)-HETE + H+ + NADPH + O2 -> 20-hydroxy-5S-HETE + H2O + NADP+  (cytosol)
   Genes: CYP4F11 or CYP4F22 or CYP4F2 or CYP4F8 or CYP4F3
   Evidence: PMID 7929234, 1326548

42. MAR00971, EC 1.13.11.34
   5(S)-HETE + 2 H+ + O2 -> 5,15-DiHETE + H2O  (cytosol)
   Genes: ALOX5
   Evidence: PMID 1326548, 7929234

43. MAR00973, EC 1.1.1.184
   5(S)-HETE + NADP+ <-> 5-oxo-ETE + H+ + NADPH  (cytosol)
   Genes: DHRS4 or CBR1 or CBR3
   Evidence: PMID 1326548, 7929234

44. MAR00976, EC 1.13.11.31
   5-oxo-ETE + 2 H+ + O2 -> 5-oxo-12-HETE + H2O  (cytosol)
   Genes: ALOX12
   Evidence: PMID 7929234, 1326548 Closed in the default model.

45. Arachidonate 12-Lipoxygenase, EC 1.13.11.31
   2 5-oxo-ETE + O2 -> 2 5-oxo-12-HETE  (cytosol)
   Genes: ALOX12
   Evidence: PMID 1326548, 7929234

46. MAR00963, EC 1.11.1.9
   5(S)-HPETE + 2 GSH -> 5(S)-HETE + GSSG + H2O  (mitochondria)
   Genes: GPX7 or PRDX6 or GPX8 or GPX4 or GPX2 or GPX6 or GPX3 or GPX5 or GPX1

47. MAR00964, EC 1.13.11.31
   5(S)-HETE + 2 H+ + O2 -> H2O + leukotriene B4  (mitochondria)
   Genes: ALOX12
   Evidence: PMID 1326548, 7929234 Closed in the default model.

48. Carbonyl Reductase (NADPH), EC 1.1.1.184
   leukotriene B4 + NADP+ <-> H+ + NADPH + 5-oxo-12-HETE  (mitochondria)
   Genes: DHRS4
   Evidence: PMID 1326548, 7929234

49. Carbonyl Reductase (NADPH), EC 1.1.1.184
   5(S)-HETE + NADP+ <-> H+ + NADPH + 5-oxo-ETE  (mitochondria)
   Genes: DHRS4
   Evidence: PMID 1326548, 7929234

50. Arachidonate 12-Lipoxygenase, EC 1.13.11.31
   O2 + 2 5-oxo-ETE -> 2 5-oxo-12-HETE  (mitochondria)
   Evidence: PMID 1326548, 7929234

51. MAR00967, EC 1.13.11.31
   5(S)-HETE + 2 H+ + O2 -> H2O + leukotriene B4  (endoplasmic reticulum)
   Genes: ALOX12
   Evidence: PMID 1326548, 7929234 Closed in the default model.

52. MAR00981, EC 1.14.13.30
   5,12-DiHETE + H+ + NADPH + O2 -> 5,12,20-TriHETE + H2O + NADP+  (cytosol)
   Genes: CYP4F11 or CYP4F22 or CYP4F2 or CYP4F8 or CYP4F3
   Evidence: PMID 9837935, 2377602, 10224163

53. MAR00983, EC 1.13.11.33
   arachidonate + O2 -> 15(S)-HPETE  (cytosol)
   Genes: ALOX15 or ALOX15B Closed in the default model.

54. MAR00991, EC 1.14.14.1
   15(S)-HPETE <-> 15H-11,12-EETA  (cytosol)
   Genes: CYP3A43 or CYP2D6 or CYP3A5 or CYP2C18 or CYP2E1 or CYP2J2 or CYP19A1 or CYP1B1 or CYP2C9 or CYP2C8 or CYP1A1 or CYP1A2 or CYP4B1 or CYP2U1 or CYP3A4 or CYP3A7 or CYP2C19 or CYP2S1 or CYP4F11 or CYP4Z1 or CYP4F12 or CYP4X1 or CYP4F8 or CYP2B6 or CYP2F1 or CYP2A13 or CYP2A7 or CYP2A6

55. MAR00992, EC 1.14.14.1
   11,12,15-THETA <-> 15H-11,12-EETA + H2O  (cytosol)
   Genes: CYP3A43 or CYP2D6 or CYP3A5 or CYP2C18 or CYP2E1 or CYP2J2 or CYP19A1 or CYP1B1 or CYP2C9 or CYP2C8 or CYP1A1 or CYP1A2 or CYP4B1 or CYP2U1 or CYP3A4 or CYP3A7 or CYP2C19 or CYP2S1 or CYP4F11 or CYP4Z1 or CYP4F12 or CYP4X1 or CYP4F8 or CYP2B6 or CYP2F1 or CYP2A13 or CYP2A7 or CYP2A6

56. MAR00993, EC 1.14.14.1
   11h-14,15-EETA <-> 15(S)-HPETE  (cytosol)
   Genes: CYP3A43 or CYP2D6 or CYP3A5 or CYP2C18 or CYP2E1 or CYP2J2 or CYP19A1 or CYP1B1 or CYP2C9 or CYP2C8 or CYP1A1 or CYP1A2 or CYP4B1 or CYP2U1 or CYP3A4 or CYP3A7 or CYP2C19 or CYP2S1 or CYP4F11 or CYP4Z1 or CYP4F12 or CYP4X1 or CYP4F8 or CYP2B6 or CYP2F1 or CYP2A13 or CYP2A7 or CYP2A6

57. MAR01010, EC 1.13.11.31
   14,15-DiHETE <-> 15(S)-HPETE  (cytosol)
   Genes: ALOX12
   Evidence: PMID 10224163

58. MAR01015, EC 1.13.11.34
   15(S)-HPETE + O2 -> 5,6-epoxytetraene + H2O2  (cytosol)
   Genes: ALOX5
   Evidence: PMID 9870464, 11323741 Closed in the default model.

59. MAR01020, EC 3.3.2.9, 3.3.2.10
   5,6-epoxytetraene + H2O <-> lipoxin B4  (cytosol)
   Genes: EPHX2 or EPHX1
   Evidence: PMID 11323741, 9870464

60. MAR01025, EC 3.3.2.9, 3.3.2.10
   5,6-epoxytetraene + H2O <-> lipoxin A4  (cytosol)
   Genes: EPHX2 or EPHX1
   Evidence: PMID 9870464, 11323741

61. MAR00985, EC 1.13.11.33
   arachidonate + O2 -> 15(S)-HPETE  (nucleus)
   Genes: ALOX15 or ALOX15B

62. MAR01011, EC 1.13.11.31
   14,15-DiHETE <-> 15(S)-HPETE  (nucleus)
   Genes: ALOX12
   Evidence: PMID 10224163

63. MAR01016, EC 1.13.11.34
   15(S)-HPETE + O2 -> 5,6-epoxytetraene + H2O2  (nucleus)
   Genes: ALOX5
   Evidence: PMID 9870464, 11323741 Closed in the default model.

64. MAR01021, EC 3.3.2.9, 3.3.2.10
   5,6-epoxytetraene + H2O <-> lipoxin B4  (nucleus)
   Genes: EPHX2 or EPHX1
   Evidence: PMID 11323741, 9870464

65. MAR01026, EC 3.3.2.9, 3.3.2.10
   5,6-epoxytetraene + H2O <-> lipoxin A4  (nucleus)
   Genes: EPHX2 or EPHX1
   Evidence: PMID 9870464, 11323741

66. MAR00986, EC 1.13.11.33
   arachidonate + O2 -> 15(S)-HPETE  (endoplasmic reticulum)
   Genes: ALOX15 or ALOX15B

67. MAR01017, EC 1.13.11.34
   15(S)-HPETE + O2 -> 5,6-epoxytetraene + H2O2  (endoplasmic reticulum)
   Genes: ALOX5
   Evidence: PMID 9870464, 11323741

68. MAR01022, EC 3.3.2.9, 3.3.2.10
   5,6-epoxytetraene + H2O <-> lipoxin B4  (endoplasmic reticulum)
   Genes: EPHX2 or EPHX1
   Evidence: PMID 11323741, 9870464

69. MAR01027, EC 3.3.2.9, 3.3.2.10
   5,6-epoxytetraene + H2O <-> lipoxin A4  (endoplasmic reticulum)
   Genes: EPHX2 or EPHX1
   Evidence: PMID 9870464, 11323741

70. MAR00994, EC 1.14.14.1
   11,14,15-THETA <-> 11h-14,15-EETA + H2O  (cytosol)
   Genes: CYP3A43 or CYP2D6 or CYP3A5 or CYP2C18 or CYP2E1 or CYP2J2 or CYP19A1 or CYP1B1 or CYP2C9 or CYP2C8 or CYP1A1 or CYP1A2 or CYP4B1 or CYP2U1 or CYP3A4 or CYP3A7 or CYP2C19 or CYP2S1 or CYP4F11 or CYP4Z1 or CYP4F12 or CYP4X1 or CYP4F8 or CYP2B6 or CYP2F1 or CYP2A13 or CYP2A7 or CYP2A6

71. MAR00995, EC 1.14.99.1
   arachidonate + H+ + NADPH + O2 -> 15(R)-HETE + H2O + NADP+  (cytosol)
   Genes: PTGS2 or PTGS1

72. MAR00998, EC 1.13.11.34
   15(R)-HETE + O2 -> (5S,6S)-epoxy-(15R)-hydroxy-ETE + H2O  (cytosol)
   Genes: ALOX5
   Evidence: PMID 11323741, 11323741, 9870464

73. MAR01002, EC 3.3.2.9, 3.3.2.10
   (5S,6S)-epoxy-(15R)-hydroxy-ETE + H2O <-> 15-epi-lipoxin A4  (cytosol)
   Genes: EPHX2 or EPHX1
   Evidence: PMID 11323741, 9870464, 11323741

74. MAR01006, EC 3.3.2.9, 3.3.2.10
   (5S,6S)-epoxy-(15R)-hydroxy-ETE + H2O <-> 15-epi-lipoxin B4  (cytosol)
   Genes: EPHX2 or EPHX1
   Evidence: PMID 11323741, 11323741, 9870464

75. MAR00997, EC 1.14.99.1
   arachidonate + H+ + NADPH + O2 -> 15(R)-HETE + H2O + NADP+  (endoplasmic reticulum)
   Genes: PTGS2 or PTGS1

76. MAR01000, EC 1.13.11.34
   15(R)-HETE + O2 -> (5S,6S)-epoxy-(15R)-hydroxy-ETE + H2O  (endoplasmic reticulum)
   Genes: ALOX5
   Evidence: PMID 11323741, 11323741, 9870464

77. MAR01004, EC 3.3.2.9, 3.3.2.10
   (5S,6S)-epoxy-(15R)-hydroxy-ETE + H2O <-> 15-epi-lipoxin A4  (endoplasmic reticulum)
   Genes: EPHX2 or EPHX1
   Evidence: PMID 11323741, 9870464, 11323741

78. MAR01008, EC 3.3.2.9, 3.3.2.10
   (5S,6S)-epoxy-(15R)-hydroxy-ETE + H2O <-> 15-epi-lipoxin B4  (endoplasmic reticulum)
   Genes: EPHX2 or EPHX1
   Evidence: PMID 11323741, 11323741, 9870464

79. MAR01013, EC 1.13.11.34
   14,15-DiHETE + 2 H+ + O2 -> H2O + lipoxin B4  (cytosol)
   Genes: ALOX5
   Evidence: PMID 9870464, 11323741 Closed in the default model.

80. MAR01014, EC 1.13.11.34
   14,15-DiHETE + 2 H+ + O2 -> H2O + lipoxin B4  (nucleus)
   Genes: ALOX5
   Evidence: PMID 9870464, 11323741

81. MAR01029, EC 1.13.11.31
   arachidonate + O2 -> 12(S)-HPETE  (cytosol)
   Genes: ALOX12 Closed in the default model.

82. MAR01037, EC 1.13.11.31
   12(S)-HPETE + 2 GSH -> 12(S)-HETE + GSSG + H2O  (cytosol)
   Genes: ALOX12

83. MAR01040
   12(S)-HETE + NADP+ -> 12-oxoETE + H+ + NADPH  (cytosol)

84. MAR01071, EC 1.14.13.30
   12(S)-HETE + H+ + NADPH + O2 -> 12,20-diHETE + H2O + NADP+  (cytosol)
   Genes: CYP4F11 or CYP4F22 or CYP4F2 or CYP4F8 or CYP4F3
   Evidence: PMID 3040745

85. MAR01073, EC 1.13.11.31
   12(S)-HETE + 2 H+ + O2 -> 11,12-dihydroxy-(5E,7E,9E,14Z)-eicosatetraenoate + H2O  (cytosol)
   Genes: ALOX12

86. MAR01074, EC 1.3.1.-
   12(S)-HETE + H+ + NADH <-> 12-hetre + NAD+  (cytosol)
   Genes: PTGR1 or HSD17B12 or TECRL

87. MAR01075, EC 1.13.11.34
   12(S)-HETE + 2 H+ + O2 -> H2O + leukotriene B4  (cytosol)
   Genes: ALOX5
   Evidence: PMID 9837935, 2377602, 10224163 Closed in the default model.

88. MAR01041, EC 5.4.4.-
   12(S)-HPETE <-> hepoxilin B3  (cytosol)

89. MAR01042
   H2O + hepoxilin B3 <-> trioxilin B3  (cytosol)

90. MAR01043, EC 1.11.1.9
   12(S)-HPETE <-> hepoxilin A3  (cytosol)
   Genes: GPX7 or PRDX6 or GPX8 or GPX4 or GPX2 or GPX6 or GPX3 or GPX5 or GPX1
   Evidence: PMID 9837935, 3942774, 2377602, 10224163

91. MAR01050, EC 2.5.1.18
   GSH + hepoxilin A3 <-> hepoxilin A3-c  (cytosol)
   Genes: MGST1 or GSTO2 or GSTP1 or MGST2 or GSTT2 or GSTZ1 or GSTT2B or GSTM1 or GSTM5 or GSTM3 or MGST3 or PTGES or GSTO1 or HPGDS or GSTM4 or GSTA4 or GSTA3 or GSTA5 or GSTK1 or GSTM2 or GSTA1 or GSTA2
   Evidence: PMID 9755286

92. MAR01055, EC 3.3.2.9, 3.3.2.10
   H2O + hepoxilin A3 <-> trioxilin A3  (cytosol)
   Genes: EPHX2 or EPHX1
   Evidence: PMID 3942774

93. MAR01059, EC 1.14.13.30
   H+ + hepoxilin A3 + NADPH + O2 -> 20-OH-hepoxilin A3 + H2O + NADP+  (cytosol)
   Genes: CYP4F11 or CYP4F22 or CYP4F2 or CYP4F8 or CYP4F3
   Evidence: PMID 9837935, 2377602, 10224163

94. MAR01030, EC 1.13.11.31
   arachidonate + O2 -> 12(S)-HPETE  (extracellular)
   Genes: ALOX12 Closed in the default model.

95. MAR01045, EC 1.11.1.9
   12(S)-HPETE <-> hepoxilin A3  (extracellular)
   Genes: GPX7 or PRDX6 or GPX8 or GPX4 or GPX2 or GPX6 or GPX3 or GPX5 or GPX1
   Evidence: PMID 9837935, 3942774, 2377602, 10224163

96. MAR01033, EC 1.13.11.31
   arachidonate + O2 -> 12(S)-HPETE  (endoplasmic reticulum)
   Genes: ALOX12

97. MAR01039, EC 1.13.11.31
   12(S)-HPETE + 2 GSH -> 12(S)-HETE + GSSG + H2O  (endoplasmic reticulum)
   Genes: ALOX12

98. MAR01072, EC 1.14.13.30
   12(S)-HETE + H+ + NADPH + O2 -> 12,20-diHETE + H2O + NADP+  (endoplasmic reticulum)
   Genes: CYP4F11 or CYP4F22 or CYP4F2 or CYP4F8 or CYP4F3
   Evidence: PMID 3040745

99. MAR01077, EC 1.13.11.34
   12(S)-HETE + 2 H+ + O2 -> H2O + leukotriene B4  (endoplasmic reticulum)
   Genes: ALOX5
   Evidence: PMID 9837935, 2377602, 10224163 Closed in the default model.

100. MAR01049, EC 1.11.1.9
   12(S)-HPETE <-> hepoxilin A3  (endoplasmic reticulum)
   Genes: GPX7 or PRDX6 or GPX8 or GPX4 or GPX2 or GPX6 or GPX3 or GPX5 or GPX1
   Evidence: PMID 9837935, 3942774, 2377602, 10224163

101. MAR01057, EC 3.3.2.9, 3.3.2.10
   H2O + hepoxilin A3 <-> trioxilin A3  (endoplasmic reticulum)
   Genes: EPHX2 or EPHX1
   Evidence: PMID 3942774

102. MAR01061, EC 1.14.13.30
   H+ + hepoxilin A3 + NADPH + O2 -> 20-OH-hepoxilin A3 + H2O + NADP+  (endoplasmic reticulum)
   Genes: CYP4F11 or CYP4F22 or CYP4F2 or CYP4F8 or CYP4F3
   Evidence: PMID 9837935, 2377602, 10224163

103. MAR01062, EC 1.13.11.31
   arachidonate + O2 -> 8(S)-HPETE  (cytosol)
   Genes: ALOX12

104. MAR01063, EC 1.13.11.31
   8(S)-HPETE + 2 GSH -> 8(S)-HETE + GSSG + H2O  (cytosol)
   Genes: ALOX12

105. MAR01064, EC 1.13.11.31
   arachidonate + O2 -> (11R)-HPETE  (cytosol)
   Genes: ALOX12

106. MAR03015, EC 3.1.2.2, 3.1.2.22
   arachidonyl-CoA + H2O -> arachidonate + CoA + H+  (peroxisome)
   Genes: ACOT7 or ACOT2 or PPT1 or BAAT or ACOT4 or ACOT1 or ACOT6 or PPT2 or EGFL8
   Evidence: PMID 10092594, 6151837 Closed in the default model.

107. MAR00987, EC 1.13.11.33
   arachidonate + O2 -> 15(S)-HPETE  (peroxisome)
   Genes: ALOX15 or ALOX15B

108. MAR01018, EC 1.13.11.34
   15(S)-HPETE + O2 -> 5,6-epoxytetraene + H2O2  (peroxisome)
   Genes: ALOX5
   Evidence: PMID 9870464, 11323741

109. MAR01023, EC 3.3.2.9, 3.3.2.10
   5,6-epoxytetraene + H2O <-> lipoxin B4  (peroxisome)
   Genes: EPHX2 or EPHX1
   Evidence: PMID 11323741, 9870464

110. MAR01028, EC 3.3.2.9, 3.3.2.10
   5,6-epoxytetraene + H2O <-> lipoxin A4  (peroxisome)
   Genes: EPHX2 or EPHX1
   Evidence: PMID 9870464, 11323741

111. MAR00996, EC 1.14.99.1
   arachidonate + H+ + NADPH + O2 -> 15(R)-HETE + H2O + NADP+  (peroxisome)
   Genes: PTGS2 or PTGS1

112. MAR00999, EC 1.13.11.34
   15(R)-HETE + O2 -> (5S,6S)-epoxy-(15R)-hydroxy-ETE + H2O  (peroxisome)
   Genes: ALOX5
   Evidence: PMID 11323741, 11323741, 9870464

113. MAR01003, EC 3.3.2.9, 3.3.2.10
   (5S,6S)-epoxy-(15R)-hydroxy-ETE + H2O <-> 15-epi-lipoxin A4  (peroxisome)
   Genes: EPHX2 or EPHX1
   Evidence: PMID 11323741, 9870464, 11323741

114. MAR01007, EC 3.3.2.9, 3.3.2.10
   (5S,6S)-epoxy-(15R)-hydroxy-ETE + H2O <-> 15-epi-lipoxin B4  (peroxisome)
   Genes: EPHX2 or EPHX1
   Evidence: PMID 11323741, 11323741, 9870464

115. MAR01034, EC 1.13.11.31
   arachidonate + O2 -> 12(S)-HPETE  (peroxisome)
   Genes: ALOX12

116. MAR01048, EC 1.11.1.9
   12(S)-HPETE <-> hepoxilin A3  (peroxisome)
   Genes: GPX7 or PRDX6 or GPX8 or GPX4 or GPX2 or GPX6 or GPX3 or GPX5 or GPX1
   Evidence: PMID 9837935, 3942774, 2377602, 10224163

117. MAR01054, EC 2.5.1.18
   GSH + hepoxilin A3 <-> hepoxilin A3-c  (peroxisome)
   Genes: MGST1 or GSTO2 or GSTP1 or MGST2 or GSTT2 or GSTZ1 or GSTT2B or GSTM1 or GSTM5 or GSTM3 or MGST3 or PTGES or GSTO1 or HPGDS or GSTM4 or GSTA4 or GSTA3 or GSTA5 or GSTK1 or GSTM2 or GSTA1 or GSTA2
   Evidence: PMID 9755286

118. MAR01058, EC 3.3.2.9, 3.3.2.10
   H2O + hepoxilin A3 <-> trioxilin A3  (peroxisome)
   Genes: EPHX2 or EPHX1
   Evidence: PMID 3942774